Carnitine shuttle (peroxisomal) in Homo sapiens
Subsystem of blankName (saracardoso/Metabolic_Models), a genome-scale metabolic model of Homo sapiens. It holds 8 reactions and 7 genes.

1. MAR03027
   L-carnitine [cytosol] + malonyl-carnitin [peroxisome] <=> L-carnitine [peroxisome] + malonyl-carnitin [cytosol]
   Evidence: PMID 14598172, 18406340, 6361812, 8132483, 1735445, 1988962, 2351134, 2355017, 7892212

2. MAR03028, EC 2.3.1.21
   CoA + malonyl-carnitin <=> L-carnitine + malonyl-CoA  (peroxisome)
   Genes: CPT1A or CPT1C or CPT1B
   Evidence: PMID 1735445, 1988962, 2355017, 6361812, 7892212

3. MAR03029
   L-carnitine [cytosol] + O-acetylcarnitine [peroxisome] <=> L-carnitine [peroxisome] + O-acetylcarnitine [cytosol]
   Genes: CRAT
   Evidence: PMID 14598172, 1735445, 18406340, 1988962, 2351134, 2355017, 6361812, 7892212, 8132483

4. MAR03030, EC 2.3.1.7
   CoA + O-acetylcarnitine <=> acetyl-CoA + L-carnitine  (peroxisome)
   Genes: CRAT
   Evidence: PMID 2351134, 12562770, 14598172, 2351134, 6361812, 8132483

5. MAR03033
   L-carnitine [cytosol] + L-octanoylcarnitine [peroxisome] <=> L-carnitine [peroxisome] + L-octanoylcarnitine [cytosol]
   Genes: SLC25A20 or SLC25A29
   Evidence: PMID 14598172, 18406340, 6361812, 8132483, 1735445, 1988962, 2351134, 2355017, 7892212

6. MAR03034, EC 2.3.1.137
   CoA + L-octanoylcarnitine <=> L-carnitine + octanoyl-CoA  (peroxisome)
   Genes: CROT
   Evidence: PMID 1735445, 1988962, 2355017, 6361812, 7892212

7. MAR03035
   L-carnitine [cytosol] + O-propanoylcarnitine [peroxisome] <=> L-carnitine [peroxisome] + O-propanoylcarnitine [cytosol]
   Genes: SLC25A20 or SLC25A29

8. MAR03037, EC 2.3.1.137
   CoA + O-propanoylcarnitine <=> L-carnitine + propanoyl-CoA  (peroxisome)
   Genes: CRAT
   Evidence: PMID 2351134, 12562770

Genes: CPT1A, CPT1C, CPT1B, CRAT, SLC25A20, SLC25A29, CROT